Exchange and demand reactions in an organism or community that the file does not name
Subsystem of HOT1A3_annotate_genome_gapfill_model_SEED_model (wosnat/HOT1A3-model), a genome-scale metabolic model of an organism or community that the file does not name. It holds 85 reactions.

Boundary reactions, extracellular_0, both ways: H+; L-alanylglycine; ala-L-Thr-L; ala-L-glu-L; H2O; L-Glutamate; Na+; Cu2+; Cys-Gly; NH3; Glycerol; Gly-Met; ala-L-asp-L; Deoxycytidine; Gly-Phe; Gly-Cys; XAN; Gly-Gln; Allantoin; Cytosine; Mg; Thiamin; Gly-Tyr; Sulfate; fe3; Ala-Leu; gly-asp-L; gly-pro-L; Gly-Leu; O2; Choline; gly-glu-L; Ala-Gln; Uracil; met-L-ala-L; gly-asn-L; Methanol; Ala-His; CO2; Enterobactin; Fe-enterochlin; L-Aspartate; L-Histidine; L-Lysine; L-Tryptophan; L-Isoleucine; L-Asparagine; L-Methionine; Pyridoxal; Heme; PAN; L-Valine; L-Arginine; Folate; BIOT; L-Threonine; L-Leucine; Putrescine; Cbl; L-Phenylalanine; Riboflavin; L-Serine; S-Adenosyl-L-methionine; L-Tyrosine; Niacin; L-Glutamine; L-Proline; L-Alanine; L-Cysteine; Spermidine; Glycine; D-Glucose; Mn2+; Myristic acid; K+; Ca2+; Zn2+; Cl-; Co2+; 1,2-Diacyl-sn-glycerol dioctadecanoyl; ddca; GTP.
Boundary reactions, cytosol_0, both ways: glycogen(n-1); S-Adenosyl-4-methylthio-2-oxobutanoate; Biomass.